Valine, leucine, and isoleucine metabolism in Streptococcus mutans NCTC 11060
Subsystem of AGORA2 Streptococcus mutans NCTC 11060, a genome-scale metabolic model of Streptococcus mutans NCTC 11060, version 2.01. It holds 27 reactions and 21 genes.

1. acyl-CoA dehydrogenase (Isobutiryl-CoA), EC 1.3.8.1
   2 isobutyryl-CoA(4-) + O2 -> 2 2-Methylprop-2-enoyl-CoA + 2 H2O  (cytosol)
   Genes: D821_RS05365

2. dihydroxy-acid dehydratase (2,3-dihydroxy-3-methylbutanoate), EC 4.2.1.9
   (R)-2,3-Dihydroxy-3-methylbutanoate -> 3-methyl-2-oxobutanoate + H2O  (cytosol)
   Genes: 1257042.3.1890.peg

3. 3-methyl-2-oxobutanoate synthase, EC 2.3.3.13, 4.1.3.12
   3-Carboxy-3-hydroxy-4-methylpentanoate + CoA + H+ <-> 3-methyl-2-oxobutanoate + Acetyl-CoA + H2O  (cytosol)
   Genes: 1257042.3.1227.peg

4. Valine Transaminase, EC 2.6.1.42, 2.6.1.6
   2-Oxoglutarate + L-valine <-> 3-methyl-2-oxobutanoate + L-glutamate  (cytosol)
   Genes: 1257042.3.1077_18.peg

5. Isoleucine Transaminase, EC 2.6.1.42
   2-Oxoglutarate + L-isoleucine <-> 3-methyl-2-oxopentanoate + L-glutamate  (cytosol)
   Genes: 1257042.3.1077_18.peg

6. 2-oxoisovalerate dehydrogenase (acylating; 3-methyl-2-oxopentanoate), EC 1.2.1.25
   3-methyl-2-oxopentanoate + CoA + NAD+ -> 2-methylbutanoyl-CoA(4-) + CO2 + NADH  (cytosol)

7. (S)-2-methylbutanoyl-CoA:oxygen 2,3-oxidoreductase, EC 1.3.8.1
   2 2-methylbutanoyl-CoA(4-) + O2 -> 2 2-methylcrotonoyl-CoA(4-) + 2 H2O  (cytosol)
   Genes: D821_RS05365

8. Leucine Transaminase, EC 2.6.1.42, 2.6.1.6, 2.6.1.67
   2-Oxoglutarate + L-leucine <-> 4-methyl-2-oxopentanoate + L-glutamate  (cytosol)
   Genes: 1257042.3.1077_18.peg

9. 2-oxoisovalerate dehydrogenase (acylating; 4-methyl-2-oxopentaoate), EC 1.2.1.25
   4-methyl-2-oxopentanoate + CoA + NAD+ <-> CO2 + Isovaleryl-CoA + NADH  (cytosol)

10. (2R,3S)-3-methylmalate:NAD+ oxidoreductase
   D-erythro-3-Methylmalate + NAD+ -> 2-Oxobutanoate + CO2 + NADH  (cytosol)
   Genes: 1257042.3.1226.peg

11. (S)-2-Aceto-2-hydroxybutanoate pyruvate-lyase (carboxylating), EC 2.2.1.6
   2-Oxobutanoate + Hydroxy ethyl Thiamin diphosphate <-> (S)-2-Aceto-2-hydroxybutanoate + Thiamine diphosphate  (cytosol)
   Genes: 1257042.3.172_6.peg or 1257042.3.173_7.peg

12. (S)-2-Aceto-2-hydroxybutanoate isomerase, EC 1.1.1.86, 5.4.99.3
   (S)-2-Aceto-2-hydroxybutanoate <-> (R)-3-Hydroxy-3-methyl-2-oxopentanoate  (cytosol)
   Genes: (WP_002312314.1 or D821_RS08575) or (D821_RS08575 or WP_002312314.1)

13. (R)-2,3-Dihydroxy-3-methylpentanoate:NADP+ oxidoreductase, EC 1.1.1.86
   (R)-2,3-Dihydroxy-3-methylpentanoate + NADP+ <-> (R)-3-Hydroxy-3-methyl-2-oxopentanoate + H+ + NADPH  (cytosol)
   Genes: (D821_RS08575 or WP_002312314.1) or (D821_RS08575 or WP_002312314.1)

14. ketol-acid reductoisomerase (2-Acetolactate), EC 1.1.1.86
   (S)-2-Aceto-2-hydroxybutanoate + H+ + NADPH <-> (R)-2,3-Dihydroxy-3-methylpentanoate + NADP+  (cytosol)
   Genes: 1257042.3.174.peg

15. Dihydroxy-acid dehydratase (2,3-dihydroxy-3-methylpentanoate), EC 4.2.1.9
   (R)-2,3-Dihydroxy-3-methylpentanoate -> 3-methyl-2-oxopentanoate + H2O  (cytosol)
   Genes: 1257042.3.1890.peg

16. pyruvatethiamin diphosphate acetaldehydetransferase, EC 2.2.1.6
   H+ + Pyruvate + Thiamine diphosphate -> CO2 + Hydroxy ethyl Thiamin diphosphate  (cytosol)
   Genes: ((D821_RS08580 or ilvN [WP_002262761.1]) and D821_RS08585) or D821_RS03195 or (D821_RS03315 and D821_RS03320) or (WP_002312968.1 or I6L88_RS07820 [WP_002262762.1])

17. 2-Acetolactate pyruvate-lyase (carboxylating), EC 2.2.1.6
   (S)-2-Acetolactate + Thiamine diphosphate <-> Hydroxy ethyl Thiamin diphosphate + Pyruvate  (cytosol)
   Genes: 1257042.3.172_6.peg or 1257042.3.173_7.peg

18. acetolactate synthase, EC 2.2.1.6
   H+ + 2 Pyruvate -> (S)-2-Acetolactate + CO2  (cytosol)
   Genes: I6L88_RS07820 [WP_002262762.1] or WP_002312968.1

19. (S)-2-Acetolactate isomerase, EC 5.4.99.3, 1.1.1.86
   (S)-2-Acetolactate <-> 2-Oxo-3-hydroxyisovalerate  (cytosol)
   Genes: 1257042.3.174.peg

20. ketol-acid reductoisomerase (2,3-dihydroxy-3-methylbutanoate), EC 1.1.1.86
   (R)-2,3-Dihydroxy-3-methylbutanoate + NADP+ <-> 2-Oxo-3-hydroxyisovalerate + H+ + NADPH  (cytosol)
   Genes: 1257042.3.174.peg

21. ketol-acid reductoisomerase (2,3-dihydroxy-3-methylbutanoate), EC 1.1.1.86
   (R)-2,3-Dihydroxy-3-methylbutanoate + NADP+ <-> (S)-2-Acetolactate + H+ + NADPH  (cytosol)
   Genes: 1257042.3.174.peg

22. Lipoamide synthase, EC 1.2.4.1
   S-Acetyldihydrolipoamide + Thiamine diphosphate -> Hydroxy ethyl Thiamin diphosphate + lipoamide  (cytosol)
   Genes: D821_RS03320 and D821_RS03315

23. 3-isopropylmalate dehydrogenase (EC 1.1.1.85)
   3-Carboxy-2-hydroxy-4-methylpentanoate + NAD+ <-> 3-Carboxy-4-methyl-2-oxopentanoate + H+ + NADH  (cytosol)
   Genes: 1257042.3.1226.peg

24. 2-Oxo-4-methyl-3-carboxypentanoate decarboxylation, EC 1.1.1.85
   3-Carboxy-4-methyl-2-oxopentanoate + H+ -> 4-methyl-2-oxopentanoate + CO2  (cytosol)

25. 3-isopropylmalate dehydratase, EC 4.2.1.33
   3-Carboxy-2-hydroxy-4-methylpentanoate <-> 2-Isopropylmaleate + H2O  (cytosol)
   Genes: 1257042.3.1224_16.peg or 1257042.3.1225_15.peg

26. 2-isopropylmalate hydratase, EC 4.2.1.33
   2-Isopropylmaleate + H2O <-> 3-Carboxy-3-hydroxy-4-methylpentanoate  (cytosol)
   Genes: 1257042.3.1224_16.peg or 1257042.3.1225_15.peg

27. (2R,3S)-2-methylmalyl-CoA hydro-lyase (2-methylfumaryl-CoA-forming)
   L-erythro-3-Methylmalyl-CoA <-> H2O + H+ + Mesaconyl-CoA  (cytosol)
   Genes: WP_002266578.1